Organism: Mus musculus
Category: Metabolic

## Summary
A triglyceride (TG, triacylglycerol, TAG, or triacylglyceride) is an ester derived from glycerol and three fatty acids. Triglycerides are the main constituents of body fat in humans and other animals, as well as vegetable fat. They are also present in the blood to enable the bidirectional transference of adipose fat and blood glucose from the liver, and are a major component of human skin oils (Wikipedia). De novo biosynthesis of triglycerides is also known as the phosphatidic acid pathway, and it is mainly associated with the liver and adipose tissue. All membrane-localized enzymes are coloured dark green in the image. First, dihydroxyacetone phosphate (or glycerone phosphate) from glycolysis is used by the cytosolic enzyme glycerol-3-phosphate dehydrogenase [NAD(+)] to synthesize sn-glycerol 3-phosphate. Second, the mitochondrial outer membrane enzyme glycerol-3-phosphate acyltransferase esterifies an acyl-group to the sn-1 position of sn-glycerol 3-phosphate to form 1-acyl-sn-glycerol 3-phosphate (lysophosphatidic acid or LPA). The next three steps are localized to the endoplasmic reticulum membrane. The enzyme 1-acyl-sn-glycerol-3-phosphate acyltransferase converts LPA into phosphatidic acid (1,2-diacyl-sn-glycerol 3-phosphate) by esterifying an acyl-group to the sn-2 position of the glycerol backbone. Next, magnesium-dependent phosphatidate phosphatase catalyzes the conversion of phosphatidic acid into diacylglycerol. Last, the enzyme diacylglycerol O-acyltransferase synthesizes triacylglycerol from diacylglycerol and a fatty acyl-CoA.

## Reactions
1. NADH + Dihydroxyacetone phosphate + Hydrogen Ion => NAD + Glycerol 3-phosphate; catalyst: Glycerol-3-phosphate dehydrogenase [NAD(+)], cytoplasmic (Gpd1)
2. Stearoyl-CoA + Glycerol 3-phosphate => Coenzyme A + LPA(18:0/0:0); catalyst: Glycerol-3-phosphate acyltransferase 1, mitochondrial (Gpam)
3. Transport: LPA(18:0/0:0) [Mitochondrial Outer Membrane] => LPA(18:0/0:0) [Endoplasmic Reticulum Membrane]
4. LPA(18:0/0:0) + cis-Vaccenoyl-CoA => Coenzyme A + PA(18:0/18:1(11Z)); catalyst: 1-acyl-sn-glycerol-3-phosphate acyltransferase beta (Agpat2)
5. Water + PA(18:0/18:1(11Z)) => DG(18:0/18:1(11Z)/0:0) + Phosphate; catalyst: Phosphatidate phosphatase LPIN1 (Lpin1)
6. DG(18:0/18:1(11Z)/0:0) + Eicosatetraenoyl-CoA => Coenzyme A + TG(18:0/18:1(11Z)/20:4(8Z,11Z,14Z,17Z)); catalyst: Diacylglycerol O-acyltransferase 1 (Dgat1)

## Linked pathways
Glycolysis via Dihydroxyacetone phosphate

## Proteins
Diacylglycerol O-acyltransferase 1 (Dgat1, Q9Z2A7); Glycerol-3-phosphate acyltransferase 1, mitochondrial (Gpam, Q61586); Phosphatidate phosphatase LPIN1 (Lpin1, Q91ZP3); 1-acyl-sn-glycerol-3-phosphate acyltransferase beta (Agpat2, Q8K3K7); Glycerol-3-phosphate dehydrogenase [NAD(+)], cytoplasmic (Gpd1, P13707)

## Metabolites
Coenzyme A; DG(18:0/18:1(11Z)/0:0); Dihydroxyacetone phosphate; Eicosatetraenoyl-CoA; Glycerol 3-phosphate; Hydrogen Ion; LPA(18:0/0:0); NAD; NADH; PA(18:0/18:1(11Z)); Phosphate; Stearoyl-CoA; TG(18:0/18:1(11Z)/20:4(8Z,11Z,14Z,17Z)); Water; cis-Vaccenoyl-CoA

Pathway: De Novo Triacylglycerol Biosynthesis TG(18:0/18:1(11Z)/20:4(8Z,11Z,14Z,17Z)) (SMP0065833, PW066843)